One subsystem of 38347.3 (emmamglass/PATHGENN), a genome-scale metabolic model of Leptospira interrogans serovar Hardjo-prajitno: 4 reactions and 5 genes.
The model file names no subsystems; reactions are grouped by the subsystem or pathway that their identifiers have in BiGG, VMH, KEGG or MetaCyc, so a group may be only a fragment of its pathway.
Identifiers like vcp:H9L18_12175 are KEGG genes, often of other species, which seem to stand in for this genome's matching genes.

- 3-Hydroxypimelyl-CoA + NAD ⇌ 3-Ketopimelyl-CoA + NADH + H+ in the cytosol. 3-hydroxypimeloyl-CoA:NAD+ oxidoreductase (EC 1.1.1.259), encoded by vcp:H9L18_12175.
- 3-Ketopimelyl-CoA + CoA ⇌ Acetyl-CoA + Glutaryl-CoA in the cytosol. dicarboxylate 3oxoacyl-coa thiolase (c7:0) (EC 2.3.1.-), encoded by lil:LA_4114 or lil:LA_2689.
- 4-Carboxymuconolactone + H+ → CO2 + 3-oxoadipate-enol-lactone in the cytosol. 4-Carboxymuconolactone carboxy-lyase (EC 4.1.1.44), encoded by fad:CDH04_06500.
- 3-oxoadipate-enol-lactone + H2O ⇌ 3-Oxoadipate + H+ in the cytosol. 4-Carboxymethylbut-3-en-4-olide enol-lactonohydrolase (EC 3.1.1.24), encoded by pmy:Pmen_1295.

Genes: lil:LA_4114, lil:LA_2689, vcp:H9L18_12175, pmy:Pmen_1295, fad:CDH04_06500

Subsystem: Benzoate degradation